One subsystem of SR (SysBioChalmers/EnzymeConstrained_humanModels), a genome-scale metabolic model of Homo sapiens: 27 reactions and 23 genes.

- asparagine + H2O → aspartate + H+ + NH3 in the mitochondria. HMR_3862 (EC 3.4.19.5), encoded by ASRGL1.
- AKG + aspartate ⇌ glutamate + OAA in the mitochondria. HMR_3827 (EC 2.6.1.1), encoded by GOT2. PMID 3207426, 7499788, 7719646.
- AKG + 2 H+ + NADH + NH3 ⇌ glutamate + H2O + NAD+ in the mitochondria. HMR_3802 (EC 1.4.1.3), encoded by GLUD1 or GLUD2. PMID 11254391, 3377777.
- AKG + 2 H+ + NADPH + NH3 ⇌ glutamate + H2O + NADP+ in the mitochondria. HMR_3804 (EC 1.4.1.3), encoded by GLUD1 or GLUD2. PMID 11254391, 3377777.
- AKG + alanine ⇌ glutamate + pyruvate in the mitochondria. HMR_4109 (EC 2.6.1.2), encoded by GPT2. PMID 15663181, 2088925, 454616.
- 4-aminobutyrate + AKG ⇌ glutamate + succinate semialdehyde in the mitochondria. HMR_4693 (EC 2.6.1.19), encoded by ABAT.
- H2O + NADP+ + succinate semialdehyde → 2 H+ + NADPH + succinate in the mitochondria. HMR_4287 (EC 1.2.1.16), encoded by LDHA. PMID 4066712, 7814412.
- H2O + NAD+ + succinate semialdehyde → 2 H+ + NADH + succinate in the mitochondria. HMR_4285 (EC 1.2.1.24, 1.2.1.16), encoded by ALDH5A1. PMID 3190233, 656447, 7616245, 7814412.
- glutamine + pyruvate → 2-oxoglutaramate + alanine in the mitochondria. HMR_4197 (EC 2.6.1.15, 2.6.1.63), encoded by AADAT or KYAT3. PMID 12850267, 1296212, 3003500, 4762917, 4797019, 4822504, 5059882.
- 2-oxoglutaramate + H2O → AKG + H+ + NH3 in the mitochondria. HMR_4115 (EC 3.5.1.3), encoded by NIT2. PMID 3003502, 319948, 4436326, 5114531, 894284.
- 3-sulfinoalanine + AKG + H+ → 3-sulfinylpyruvic acid + glutamate in the mitochondria. HMR_3865 (EC 2.6.1.1, 2.6.1.7), encoded by GOT2.
- AKG + tyrosine → 4-hydroxyphenylpyruvate + glutamate in the mitochondria. HMR_6780 (EC 2.6.1.5, 2.6.1.57, 2.6.1.1), encoded by GOT2.
- GSSG + H+ + NADPH → 2 GSH + NADP+ in the mitochondria. HMR_3870 (EC 1.8.1.7), encoded by GSR. PMID 10708558, 10781871, 1154381, 12821209, 237922, 3003504, 31912, 4380255, 6170346, 8981046, 9621574.
- 2 ATP + CO2 + H2O + NH3 → 2 ADP + carbamoyl-phosphate + 2 H+ + Pi in the mitochondria. HMR_3873 (EC 6.3.4.16), encoded by CPS1. PMID 15897806, 175068, 2893372, 3886433, 4347313, 7248316.
- 2 ATP + HCO3- + NH3 → 2 ADP + carbamoyl-phosphate + H+ + Pi in the mitochondria. HMR_8654 (EC 6.3.4.16), encoded by CPS1.
- glutamine + H2O → glutamate + H+ + NH3 in the mitochondria. HMR_3892 (EC 3.5.1.2, 3.5.1.38), encoded by GLS. PMID 11015561, 11130979, 17267261, 6704422.
- GSSG + H+ + NADPH → 2 GSH + NADP+ in the cytosol. HMR_4118 (EC 1.8.1.7), encoded by GSR. PMID 10708558, 10781871, 1154381, 12821209, 237922, 3003504, 31912, 4380255, 6170346, 8981046, 9621574.
- D-alanine ⇌ alanine in the cytosol. HMR_7642, encoded by PLPBP.
- arginine + fumarate ⇌ argininosuccinate in the cytosol. HMR_3813 (EC 4.3.2.1), encoded by ASL or CRCP. PMID 11092456, 12055339.
- AKG + aspartate ⇌ glutamate + OAA in the cytosol. HMR_3829 (EC 2.6.1.1), encoded by GOT1. PMID 3207426, 7499788, 7719646.
- ATP + glutamate + NH3 → ADP + glutamine + Pi in the cytosol. HMR_3890 (EC 6.3.1.2), encoded by GLUL. PMID 11080211, 1356223, 14583610, 16213501, 7595668, 8838581, 9053810.
- aspartate + ATP + glutamine + H2O → AMP + asparagine + glutamate + H+ + PPi in the cytosol. HMR_3903 (EC 6.3.5.4), encoded by ASNS. PMID 4216348.
- asparagine + H2O → aspartate + H+ + NH3 in the cytosol. HMR_4172 (EC 3.5.1.1, 3.5.1.38), encoded by ASRGL1. PMID 4311065, 4894450.
- aspartate → fumarate + H+ + NH3 in the cytosol. HMR_3831 (EC 4.3.1.1), encoded by FH.
- glutamate + H+ → 4-aminobutyrate + CO2 in the cytosol. HMR_4690 (EC 4.1.1.15), encoded by GAD1.
- glutamine + pyruvate → 2-oxoglutaramate + alanine in the cytosol. HMR_4196 (EC 2.6.1.15, 2.6.1.63), encoded by KYAT1. PMID 12850267, 1296212, 3003500, 4762917, 4797019, 4822504, 5059882.
- 2-oxoglutaramate + H2O → AKG + H+ + NH3 in the cytosol. HMR_4114 (EC 3.5.1.3), encoded by NIT2. PMID 3003502, 319948, 4436326, 5114531, 894284.

Subsystem: Alanine, aspartate and glutamate metabolism